One subsystem of Generated by homology with MetaCyc database (JunGeng/Microbiota-D3), a genome-scale metabolic model of Fusobacterium mortiferum ATCC 9817: 4 reactions and 1 gene.

1. uroporphyrinogen-III C-methyltransferase;uroporphyrin-III (C2)-methyltransferase;S-adenosyl-L-methionine:uroporphyrinogen-III C-methyltransferase;uroporphyrinogen-III (C2)-methyltransferase
   S-Adenosyl-L-methionine + uroporphyrinogen-III → S-adenosyl-L-homocysteine + precorrin-1 + H+  (system)
   Genes: cobA

2. uroporphyrinogen-III (C7)-methyltransferase;uroporphyrin-III (C7)-methyltransferase;precorrin-1 C-methyltransferase;S-adenosyl-L-methionine:precorrin-1 C-methyltransferase
   precorrin-1 + S-Adenosyl-L-methionine → S-adenosyl-L-homocysteine + precorrin-2  (system)
   Genes: cobA

3. precorrin-2 dehydrogenase, EC 1.3.1.76
   precorrin-2 + NAD+ → NADH + 2 H+ + sirohydrochlorin  (system)
   Genes: cobA

4. sirohydrochlorin ferrochelatase, EC 4.99.1.4
   Fe2+ + sirohydrochlorin → 2 H+ + siroheme  (system)
   Genes: cobA

Subsystem: siroheme biosynthesis